AGORA2 Enterococcus faecalis B3042: Pentose and glucuronate interconversions
Organism: Enterococcus faecalis B3042
7 reactions and 9 genes.

- L-arabinitol + Nicotinamide adenine dinucleotide phosphate <=> L-arabinose + proton + Nicotinamide adenine dinucleotide phosphate - reduced in the cytosol. L-arabinitol:NADP oxidoreductase (EC 1.1.1.21), encoded by SAE_RS11210 or SAE_RS08710.
- D-Mannonate => 2-Dehydro-3-deoxy-D-gluconate + Water in the cytosol. D-mannonate hydrolyase (EC 4.2.1.8), encoded by SAE_RS06080.
- 2-Dehydro-3-deoxy-D-gluconate + ATP => 2-Dehydro-3-deoxy-D-gluconate 6-phosphate + ADP + proton in the cytosol. 2-dehydro-3-deoxygluconokinase (EC 2.7.1.178, 2.7.1.45), encoded by SAE_RS16305 or SAE_RS07720.
- L-Ribulose 5-phosphate <=> L-Xylulose 5-phosphate in the cytosol. L-ribulose-5-phosphate 3-epimerase (EC 5.1.3.22, 5.-.-.-), encoded by 1157362.3.2881_38.peg.
- L-Ribulose 5-phosphate <=> D-xylulose 5-phosphate(2-) in the cytosol. L-ribulose-phosphate 4-epimerase (EC 5.1.3.4), encoded by SAE_RS11180.
- ATP + L-xylulose <=> ADP + proton + L-Xylulose 1-phosphate in the cytosol. Rhamnulokinase (EC 2.7.1.5), encoded by SAE_RS07760.
- aldehydo-D-xylose <=> D-xylulose in the cytosol. xylose isomerase (EC 5.3.1.5), encoded by SAE_RS08355.

Genes: SAE_RS11210, SAE_RS08710, SAE_RS16305, SAE_RS07720, SAE_RS06080, 1157362.3.2881_38.peg, SAE_RS11180, SAE_RS07760, SAE_RS08355